bacterial bioluminescence in an organism or community that the file does not name
Subsystem of PC (cumbof/muODE), a genome-scale metabolic model of an organism or community that the file does not name. It holds 6 reactions and 1 gene.

1. Dodecanoyl-[acyl-carrier-protein] hydrolase (rxn06556_c0), EC 3.1.2.21
   H2O + Dodecanoyl-ACP -> H+ + ACP + ddca  (cytosol)
   Genes: CP102288_1_2479

2. fatty-acyl-ACP hydrolase (rxn08433_c0), EC 3.1.2.14
   H2O + Decanoyl-ACP -> H+ + ACP + Decanoate  (cytosol)

3. fatty-acyl-ACP hydrolase (rxn08434_c0), EC 3.1.2.14
   H2O + Myristoyl-ACP -> H+ + ACP + Myristic acid  (cytosol)

4. fatty-acyl-ACP hydrolase (rxn08438_c0), EC 3.1.2.14
   H2O + Octanoyl-ACP -> H+ + ACP + octanoate  (cytosol)

5. fatty-acyl-ACP hydrolase (rxn09456_c0), EC 3.1.2.14
   H2O + Octadecanoyl-ACP -> H+ + ACP + ocdca  (cytosol)

6. RXN-9548 (rxn34724_c0), EC 3.1.2.14
   H2O + Stearoyl-[acyl-carrier protein] -> H+ + ACP + ocdca  (cytosol)